Fatty acid biosynthesis in Helicobacter pylori 83
Subsystem of 585538.3 (emmamglass/PATHGENN), a genome-scale metabolic model of Helicobacter pylori 83. It holds 39 reactions and 11 genes.
The model file names no subsystems; reactions are grouped by the subsystem or pathway that their identifiers have in BiGG, VMH, KEGG or MetaCyc, so a group may be only a fragment of its pathway.
Identifiers like hex:HPF57_0213 are KEGG genes, often of other species, which seem to stand in for this genome's matching genes.

reaction | equation | compartment | EC | gene rule | PMID
rxn31275_c: C-acyltransferase(decarboxylating, oxoacyl- and enoyl-reducing) | Myristoyl-ACP + NAD <=> (2E)-Tetradecenoyl-[acp] + NADH + 2 H+ | cytosol | 1.3.1.9, 2.3.1.86 | hex:HPF57_0213 | -
rxn30116_c: C-acyltransferase(decarboxylating, oxoacyl- and enoyl-reducing and | NADP + Myristoyl-ACP <=> NADPH + 2 H+ + (2E)-Tetradecenoyl-[acp] | cytosol | 1.3.1.10, 2.3.1.85 | hex:HPF57_0213 | -
rxn31326_c: Fatty-Acid Synthase | HMA <=> H2O + (2E)-Tetradecenoyl-[acp] | cytosol | 2.3.1.85, 2.3.1.86, 4.2.1.59 | hpo:HMPREF4655_20237 | -
rxn31257_c: (3R)-3-Hydroxypalmitoyl-[acyl-carrier-protein]:NADP+ oxidoreductase | R-3-hydroxypalmitoyl-acyl-carrierprotein- + NADP + 2 H+ <=> 3-oxohexadecanoyl-acp + NADPH | cytosol | 1.1.1.100, 2.3.1.85, 2.3.1.86 | hpx:HMPREF0462_0855 or pmx:PERMA_1399 | -
rxn31276_c: 3-oxoacyl-[acyl-carrier-protein] synthase | Myristoyl-ACP + Malonyl-acyl-carrierprotein- <=> CO2 + 3-oxohexadecanoyl-acp + ACP | cytosol | 2.3.1.179, 2.3.1.180, 2.3.1.41 | hpx:HMPREF0462_0857 | -
rxn30156_c: FabD | ACP + H+ + Malonyl-CoA <=> Malonyl-acyl-carrierprotein- + CoA | cytosol | 2.3.1.39, 2.3.1.85, 2.3.1.86 | hpx:HMPREF0462_0143 | -
rxn38482_c: 3-oxo-hexanoyl-[acyl-carrier protein] synthase | Butyryl-ACP + Malonyl-acyl-carrierprotein- <=> CO2 + 3-Oxohexanoyl-[acp] + ACP | cytosol | 2.3.1.179, 2.3.1.180, 2.3.1.41 | hpx:HMPREF0462_0857 | -
rxn38484_c: 3-Hydroxyhexanoyl-[Acyl-Carrier Protein] Reductase | D-3-Hydroxyhexanoyl-[acp] + NADP <=> 3-Oxohexanoyl-[acp] + NADPH | cytosol | 1.1.1.100, 2.3.1.85, 2.3.1.86 | hpx:HMPREF0462_0855 or pmx:PERMA_1399 | -
rxn38486_c: 3-oxo-decanoyl-[acyl-carrier protein] synthase | Octanoyl-ACP + Malonyl-acyl-carrierprotein- <=> CO2 + 3-oxodecanoyl-acp + ACP | cytosol | 2.3.1.179, 2.3.1.180, 2.3.1.41 | hpx:HMPREF0462_0857 | -
rxn31255_c: (3R)-3-Hydroxydecanoyl-[acyl-carrier-protein]:NADP+ oxidoreductase | (R)-3-Hydroxydecanoyl-[acyl-carrier protein] + NADP <=> 3-oxodecanoyl-acp + NADPH + H+ | cytosol | 1.1.1.100, 2.3.1.85, 2.3.1.86 | hpx:HMPREF0462_0855 or pmx:PERMA_1399 | -
rxn38490_c: Beta-Ketoacyl-Acp Synthetase | Dodecanoyl-ACP + Malonyl-acyl-carrierprotein- <=> CO2 + 3-oxotetradecanoyl-acp + ACP | cytosol | 2.3.1.179, 2.3.1.180, 2.3.1.41 | hpx:HMPREF0462_0857 | -
rxn38492_c: 3-Oxo-Meristoyl-[Acyl-Carrier Protein] Reductase | HMA + NADP <=> 3-oxotetradecanoyl-acp + NADPH | cytosol | 1.1.1.100, 2.3.1.85, 2.3.1.86 | hpx:HMPREF0462_0855 or pmx:PERMA_1399 | -
rxn38485_c: 3-oxo-octanoyl-[acyl-carrier protein] synthase | H+ + Hexanoyl-ACP + Malonyl-acyl-carrierprotein- <=> CO2 + 3-oxooctanoyl-acp + ACP | cytosol | 2.3.1.179, 2.3.1.180, 2.3.1.41 | hpx:HMPREF0462_0857 | -
rxn31256_c: (3R)-3-Hydroxyoctanoyl-[acyl-carrier-protein]:NADP+ oxidoreductase | (R)-3-Hydroxyoctanoyl-[acyl-carrier protein] + NADP <=> 3-oxooctanoyl-acp + NADPH + H+ | cytosol | 1.1.1.100, 2.3.1.85, 2.3.1.86 | hpx:HMPREF0462_0855 or pmx:PERMA_1399 | -
rxn37965_c: Acetoacetyl-[Acyl-Carrier Protein] Synthase | Acetyl-ACP + Malonyl-acyl-carrierprotein- <=> CO2 + Acetoacetyl-ACP + ACP | cytosol | 2.3.1.179, 2.3.1.180, 2.3.1.41 | hpx:HMPREF0462_0857 | -
rxn31254_c: (3R)-3-Hydroxybutanoyl-[acyl-carrier protein]:NADP+ oxidoreductase | (R)-3-Hydroxybutanoyl-[acyl-carrier protein] + NADP <=> Acetoacetyl-ACP + NADPH | cytosol | 1.1.1.100, 2.3.1.85, 2.3.1.86 | hpx:HMPREF0462_0855 or pmx:PERMA_1399 | -
rxn38487_c: 3-oxo-dodecanoyl-[acyl-carrier protein] synthase | Decanoyl-ACP + Malonyl-acyl-carrierprotein- <=> CO2 + 3-oxododecanoyl-acp + ACP | cytosol | 2.3.1.179, 2.3.1.180, 2.3.1.41 | hpx:HMPREF0462_0857 | -
rxn38489_c: 3-Oxo-Dodecanoyl-[Acyl-Carrier Protein] Reductase | D-3-Hydroxydodecanoyl-[acp] + NADP <=> 3-oxododecanoyl-acp + NADPH | cytosol | 1.1.1.100, 2.3.1.85, 2.3.1.86 | hpx:HMPREF0462_0855 or pmx:PERMA_1399 | -
rxn30096_c: 3-Oxoacyl-[Acyl-Carrier-Protein] Synthase Homolog | H+ + hexadecanoyl-acp + Malonyl-acyl-carrierprotein- <=> 3-Oxostearoyl-[acp] + CO2 + ACP | cytosol | 2.3.1.-, 2.3.1.179, 2.3.1.41 | hpx:HMPREF0462_0857 | -
rxn38011_c: ACCOACr | ATP + Acetyl-CoA + H2CO3 => Malonyl-CoA + ADP + Phosphate + H+ | cytosol | 6.4.1.2 | hps:HPSH_04090 or hpx:HMPREF0462_1097 or hpx:HMPREF0462_1098 or hpo:HMPREF4655_21183 | -
rxn37337_c: Acyl-Coenzyme A Ligase | Palmitate + ATP + CoA => Palmitoyl-CoA + PPi + AMP + H+ | cytosol | 6.2.1.3 | ful:C4N20_00865 | -
rxn31323_c: Fatty-Acid Synthase | (R)-3-Hydroxyoctanoyl-[acyl-carrier protein] <=> H2O + (2E)-Octenoyl-[acp] | cytosol | 2.3.1.85, 2.3.1.86, 4.2.1.58 | hpo:HMPREF4655_20237 | -
rxn34718_c: Enoyl-[Acyl-Carrier-Protein] Reductase (Nadph) (N-C8:0) | (2E)-Octenoyl-[acp] + NADPH + H+ <=> Octanoyl-ACP + NADP | cytosol | 1.3.1.10, 1.3.1.39, 2.3.1.85 | hex:HPF57_0213 | -
rxn25746_c: Trans Oct-2-Enoyl-[Acp] Reductase | NAD + Octanoyl-ACP <=> NADH + H+ + (2E)-Octenoyl-[acp] | cytosol | 1.3.1.9, 2.3.1.86 | hex:HPF57_0213 | -
rxn31322_c: Fatty-Acid Synthase | D-3-Hydroxyhexanoyl-[acp] <=> H2O + (2E)-Hexenoyl-[acp] | cytosol | 2.3.1.85, 2.3.1.86, 4.2.1.58 | hpo:HMPREF4655_20237 | -
rxn34717_c: Enoyl-[Acyl-Carrier-Protein] Reductase (Nadph) (N-C6:0) | (2E)-Hexenoyl-[acp] + NADPH + H+ <=> Hexanoyl-ACP + NADP | cytosol | 1.3.1.10, 1.3.1.39, 2.3.1.85 | hex:HPF57_0213 | -
rxn25745_c: Trans Hex-2-Enoyl-[Acp]-Reductase | NAD + Hexanoyl-ACP <=> NADH + H+ + (2E)-Hexenoyl-[acp] | cytosol | 1.3.1.9, 2.3.1.86 | hex:HPF57_0213 | -
rxn31324_c: Fatty-Acid Synthase | (R)-3-Hydroxydecanoyl-[acyl-carrier protein] <=> H2O + H+ + (2E)-Decenoyl-[acp] | cytosol | 2.3.1.85, 2.3.1.86, 4.2.1.58 | hpo:HMPREF4655_20237 | -
rxn31272_c: 2enoyl-acp reductase (c10:0) | Decanoyl-ACP + NAD <=> (2E)-Decenoyl-[acp] + NADH + 2 H+ | cytosol | 1.3.1.9, 2.3.1.86 | hex:HPF57_0213 | -
rxn34709_c: Enoyl-[Acyl-Carrier-Protein] Reductase (Nadph) (N-C10:0) | NADPH + 2 H+ + (2E)-Decenoyl-[acp] <=> NADP + Decanoyl-ACP | cytosol | 1.3.1.10, 2.3.1.85 | hex:HPF57_0213 | -
rxn31321_c: Crotonoyl-[Acyl-Carrier-Protein] Hydratase | (R)-3-Hydroxybutanoyl-[acyl-carrier protein] <=> H2O + But-2-enoyl-[acyl-carrier protein] | cytosol | 4.2.1.58 | hpo:HMPREF4655_20237 | -
rxn31253_c: 2enoyl-acp reductase (c4:0) | NAD + Butyryl-ACP <=> NADH + But-2-enoyl-[acyl-carrier protein] + 2 H+ | cytosol | 1.3.1.9, 2.3.1.86 | hex:HPF57_0213 | -
rxn34716_c: Enoyl-[Acyl-Carrier-Protein] Reductase (Nadph) (N-C4:0) | NADPH + 2 H+ + But-2-enoyl-[acyl-carrier protein] <=> NADP + Butyryl-ACP | cytosol | 1.3.1.10 | hex:HPF57_0213 | -
rxn31325_c: Fatty-Acid Synthase | D-3-Hydroxydodecanoyl-[acp] <=> H2O + (2E)-Dodecenoyl-[acp] | cytosol | 2.3.1.85, 2.3.1.86, 4.2.1.58 | hpo:HMPREF4655_20237 | -
rxn25749_c: Trans Dodec-2-Enoyl-[Acp] Reductase | Dodecanoyl-ACP + NAD <=> (2E)-Dodecenoyl-[acp] + NADH + 2 H+ | cytosol | 1.3.1.9, 2.3.1.86 | hex:HPF57_0213 | -
rxn34710_c: Enoyl-[Acyl-Carrier-Protein] Reductase (Nadph) (N-C12:0) | NADPH + 2 H+ + (2E)-Dodecenoyl-[acp] <=> NADP + Dodecanoyl-ACP | cytosol | 1.3.1.10, 1.3.1.39, 2.3.1.85 | hex:HPF57_0213 | -
rxn31327_c: Fatty-Acid Synthase | 2 H+ + R-3-hydroxypalmitoyl-acyl-carrierprotein- <=> H2O + (2E)-Hexadecenoyl-[acp] | cytosol | 2.3.1.85, 2.3.1.86, 4.2.1.61 | hpo:HMPREF4655_20237 | -
rxn31887_c: Hexadecanoyl-[Acyl-Carrier Protein:Malonyl-Coa | NADPH + (2E)-Hexadecenoyl-[acp] + H+ <=> NADP + hexadecanoyl-acp | cytosol | 1.3.1.10, 2.3.1.85 | hex:HPF57_0213 | -
rxn31277_c: 2enoyl-acp reductase (c16:0) | NAD + hexadecanoyl-acp <=> NADH + H+ + (2E)-Hexadecenoyl-[acp] | cytosol | 1.3.1.9, 2.3.1.86 | hex:HPF57_0213 | -